Metabolic pathways - Psychromicrobium lacuslunae (part 1 of 6)
KEGG pathway ari01100
Organism: Psychromicrobium lacuslunae (Prokaryotes > Bacteria > Actinomycetota > Psychromicrobium)
The steps and any description are KEGG's general ones. This genome's genes are matched to them by orthology.
Class: Pathway map

[beta-Oxidation (module M00087, complete in this genome)]
1. Palmitoyl-CoA <=> trans-Hexadec-2-enoyl-CoA. Palmitoyl-CoA + FAD <=> trans-Hexadec-2-enoyl-CoA + FADH2 (R01279, EC 1.3.3.6, 1.3.8.7, 1.3.8.8). Catalysed by acyl-CoA oxidase: UM93_04225; acyl-CoA dehydrogenase: UM93_15695; long-chain-acyl-CoA dehydrogenase: UM93_14830.
2. trans-Hexadec-2-enoyl-CoA <=> (S)-3-Hydroxyhexadecanoyl-CoA. (S)-3-Hydroxyhexadecanoyl-CoA <=> trans-Hexadec-2-enoyl-CoA + H2O (R04738, EC 4.2.1.17). Catalysed by enoyl-CoA hydratase: UM93_11450; 3-hydroxyacyl-CoA dehydrogenase / enoyl-CoA hydratase / 3-hydroxybutyryl-CoA epimerase: UM93_14820.
3. (S)-3-Hydroxyhexadecanoyl-CoA <=> 3-Oxopalmitoyl-CoA. (S)-3-Hydroxyhexadecanoyl-CoA + NAD+ <=> 3-Oxopalmitoyl-CoA + NADH + H+ (R04737, EC 1.1.1.35). Catalysed by 3-hydroxyacyl-CoA dehydrogenase / enoyl-CoA hydratase / 3-hydroxybutyryl-CoA epimerase: UM93_14820.
4. 3-Oxopalmitoyl-CoA <=> Tetradecanoyl-CoA + Acetyl-CoA. Tetradecanoyl-CoA + Acetyl-CoA <=> CoA + 3-Oxopalmitoyl-CoA (R03991, EC 2.3.1.16). Catalysed by acetyl-CoA acyltransferase: UM93_03370.
5. Tetradecanoyl-CoA <=> trans-Tetradec-2-enoyl-CoA. Tetradecanoyl-CoA + FAD <=> trans-Tetradec-2-enoyl-CoA + FADH2 (R03990, EC 1.3.3.6, 1.3.8.7, 1.3.8.8). Catalysed by acyl-CoA oxidase: UM93_04225; acyl-CoA dehydrogenase: UM93_15695; long-chain-acyl-CoA dehydrogenase: UM93_14830.
6. trans-Tetradec-2-enoyl-CoA <=> (S)-3-Hydroxytetradecanoyl-CoA. (S)-3-Hydroxytetradecanoyl-CoA <=> trans-Tetradec-2-enoyl-CoA + H2O (R04740, EC 4.2.1.17). Catalysed by enoyl-CoA hydratase: UM93_11450; 3-hydroxyacyl-CoA dehydrogenase / enoyl-CoA hydratase / 3-hydroxybutyryl-CoA epimerase: UM93_14820.
7. (S)-3-Hydroxytetradecanoyl-CoA <=> 3-Oxotetradecanoyl-CoA. (S)-3-Hydroxytetradecanoyl-CoA + NAD+ <=> 3-Oxotetradecanoyl-CoA + NADH (R04739, EC 1.1.1.35). Catalysed by 3-hydroxyacyl-CoA dehydrogenase / enoyl-CoA hydratase / 3-hydroxybutyryl-CoA epimerase: UM93_14820.
8. 3-Oxotetradecanoyl-CoA <=> Lauroyl-CoA + Acetyl-CoA. Lauroyl-CoA + Acetyl-CoA <=> CoA + 3-Oxotetradecanoyl-CoA (R03858, EC 2.3.1.16). Catalysed by acetyl-CoA acyltransferase: UM93_03370.
9. Lauroyl-CoA <=> 2-trans-Dodecenoyl-CoA. Lauroyl-CoA + FAD <=> 2-trans-Dodecenoyl-CoA + FADH2 (R03857, EC 1.3.3.6, 1.3.8.7, 1.3.8.8). Catalysed by acyl-CoA oxidase: UM93_04225; acyl-CoA dehydrogenase: UM93_15695; long-chain-acyl-CoA dehydrogenase: UM93_14830.
10. 2-trans-Dodecenoyl-CoA <=> (S)-3-Hydroxydodecanoyl-CoA. (S)-3-Hydroxydodecanoyl-CoA <=> 2-trans-Dodecenoyl-CoA + H2O (R04170, EC 4.2.1.17). Catalysed by enoyl-CoA hydratase: UM93_11450; 3-hydroxyacyl-CoA dehydrogenase / enoyl-CoA hydratase / 3-hydroxybutyryl-CoA epimerase: UM93_14820.
11. (S)-3-Hydroxydodecanoyl-CoA <=> 3-Oxododecanoyl-CoA. (S)-3-Hydroxydodecanoyl-CoA + NAD+ <=> 3-Oxododecanoyl-CoA + NADH + H+ (R04741, EC 1.1.1.35). Catalysed by 3-hydroxyacyl-CoA dehydrogenase / enoyl-CoA hydratase / 3-hydroxybutyryl-CoA epimerase: UM93_14820.
12. 3-Oxododecanoyl-CoA <=> Decanoyl-CoA + Acetyl-CoA. Decanoyl-CoA + Acetyl-CoA <=> CoA + 3-Oxododecanoyl-CoA (R04742, EC 2.3.1.16). Catalysed by acetyl-CoA acyltransferase: UM93_03370.
13. Decanoyl-CoA <=> trans-Dec-2-enoyl-CoA. Decanoyl-CoA + FAD <=> trans-Dec-2-enoyl-CoA + FADH2 (R04754, EC 1.3.3.6, 1.3.8.7, 1.3.8.8). Catalysed by acyl-CoA oxidase: UM93_04225; acyl-CoA dehydrogenase: UM93_15695; long-chain-acyl-CoA dehydrogenase: UM93_14830.
14. trans-Dec-2-enoyl-CoA <=> (S)-Hydroxydecanoyl-CoA. (S)-Hydroxydecanoyl-CoA <=> trans-Dec-2-enoyl-CoA + H2O (R04744, EC 4.2.1.17). Catalysed by enoyl-CoA hydratase: UM93_11450; 3-hydroxyacyl-CoA dehydrogenase / enoyl-CoA hydratase / 3-hydroxybutyryl-CoA epimerase: UM93_14820.
15. (S)-Hydroxydecanoyl-CoA <=> 3-Oxodecanoyl-CoA. Reaction R04743. No gene is listed for this step.
16. 3-Oxodecanoyl-CoA <=> Octanoyl-CoA + Acetyl-CoA. Octanoyl-CoA + Acetyl-CoA <=> CoA + 3-Oxodecanoyl-CoA (R03778, EC 2.3.1.16). Catalysed by acetyl-CoA acyltransferase: UM93_03370.
17. Octanoyl-CoA <=> trans-Oct-2-enoyl-CoA. Octanoyl-CoA + FAD <=> trans-Oct-2-enoyl-CoA + FADH2 (R03777, EC 1.3.3.6, 1.3.8.7, 1.3.8.8). Catalysed by acyl-CoA oxidase: UM93_04225; acyl-CoA dehydrogenase: UM93_15695; long-chain-acyl-CoA dehydrogenase: UM93_14830.
18. trans-Oct-2-enoyl-CoA <=> (S)-3-Hydroxyoctanoyl-CoA. (S)-3-Hydroxyoctanoyl-CoA <=> trans-Oct-2-enoyl-CoA + H2O (R04746, EC 4.2.1.17). Catalysed by enoyl-CoA hydratase: UM93_11450; 3-hydroxyacyl-CoA dehydrogenase / enoyl-CoA hydratase / 3-hydroxybutyryl-CoA epimerase: UM93_14820.
19. (S)-3-Hydroxyoctanoyl-CoA <=> 3-Oxooctanoyl-CoA. (S)-3-Hydroxyoctanoyl-CoA + NAD+ <=> 3-Oxooctanoyl-CoA + NADH + H+ (R04745, EC 1.1.1.35). Catalysed by 3-hydroxyacyl-CoA dehydrogenase / enoyl-CoA hydratase / 3-hydroxybutyryl-CoA epimerase: UM93_14820.
20. 3-Oxooctanoyl-CoA <=> Hexanoyl-CoA + Acetyl-CoA. Hexanoyl-CoA + Acetyl-CoA <=> CoA + 3-Oxooctanoyl-CoA (R04747, EC 2.3.1.16). Catalysed by acetyl-CoA acyltransferase: UM93_03370.
21. Hexanoyl-CoA <=> trans-Hex-2-enoyl-CoA. Hexanoyl-CoA + FAD <=> trans-Hex-2-enoyl-CoA + FADH2 (R04751, EC 1.3.3.6, 1.3.8.7, 1.3.8.8). Catalysed by acyl-CoA oxidase: UM93_04225; acyl-CoA dehydrogenase: UM93_15695; long-chain-acyl-CoA dehydrogenase: UM93_14830.
22. trans-Hex-2-enoyl-CoA <=> (S)-Hydroxyhexanoyl-CoA. (S)-Hydroxyhexanoyl-CoA <=> trans-Hex-2-enoyl-CoA + H2O (R04749, EC 4.2.1.17). Catalysed by enoyl-CoA hydratase: UM93_11450; 3-hydroxyacyl-CoA dehydrogenase / enoyl-CoA hydratase / 3-hydroxybutyryl-CoA epimerase: UM93_14820.
23. (S)-Hydroxyhexanoyl-CoA <=> 3-Oxohexanoyl-CoA. (S)-Hydroxyhexanoyl-CoA + NAD+ <=> 3-Oxohexanoyl-CoA + NADH + H+ (R04748, EC 1.1.1.35). Catalysed by 3-hydroxyacyl-CoA dehydrogenase / enoyl-CoA hydratase / 3-hydroxybutyryl-CoA epimerase: UM93_14820.
24. 3-Oxohexanoyl-CoA <=> Butanoyl-CoA + Acetyl-CoA. Acetyl-CoA + Butanoyl-CoA <=> CoA + 3-Oxohexanoyl-CoA (R01177, EC 2.3.1.16, 2.3.1.9). Catalysed by acetyl-CoA C-acetyltransferase: UM93_04235, UM93_09865, UM93_14825; acetyl-CoA acyltransferase: UM93_03370.
25. Butanoyl-CoA <=> Crotonoyl-CoA. Butanoyl-CoA + FAD <=> FADH2 + Crotonoyl-CoA (R01175, EC 1.3.3.6, 1.3.8.7). Catalysed by acyl-CoA oxidase: UM93_04225; acyl-CoA dehydrogenase: UM93_15695.
26. Crotonoyl-CoA <=> (S)-3-Hydroxybutanoyl-CoA. (S)-3-Hydroxybutanoyl-CoA <=> Crotonoyl-CoA + H2O (R03026, EC 4.2.1.150, 4.2.1.17). Catalysed by enoyl-CoA hydratase: UM93_11450; short-chain-enoyl-CoA hydratase: UM93_11025; 3-hydroxyacyl-CoA dehydrogenase / enoyl-CoA hydratase / 3-hydroxybutyryl-CoA epimerase: UM93_14820.
27. (S)-3-Hydroxybutanoyl-CoA <=> Acetoacetyl-CoA. (S)-3-Hydroxybutanoyl-CoA + NAD+ <=> Acetoacetyl-CoA + NADH + H+ (R01975, EC 1.1.1.35). Catalysed by 3-hydroxyacyl-CoA dehydrogenase / enoyl-CoA hydratase / 3-hydroxybutyryl-CoA epimerase: UM93_14820.
28. Acetoacetyl-CoA <=> Acetyl-CoA. 2 Acetyl-CoA <=> CoA + Acetoacetyl-CoA (R00238, EC 2.3.1.16, 2.3.1.9). Catalysed by acetyl-CoA C-acetyltransferase: UM93_04235, UM93_09865, UM93_14825; acetyl-CoA acyltransferase: UM93_03370.

[Citrate cycle (TCA cycle, Krebs cycle) (module M00009, complete in this genome)]
1. Acetyl-CoA + Oxaloacetate <=> Citrate. Citrate + CoA <=> Acetyl-CoA + H2O + Oxaloacetate (R00351, EC 2.3.3.1, 2.3.3.5). Catalysed by citrate synthase: UM93_08680, UM93_12965, UM93_12970; 2-methylcitrate synthase: UM93_02340.
2. Citrate <=> Isocitrate. Citrate <=> cis-Aconitate + H2O (R01325, EC 4.2.1.3). Catalysed by aconitate hydratase: acnA (UM93_03325). Then: Isocitrate <=> cis-Aconitate + H2O (R01900, EC 4.2.1.3). Catalysed by aconitate hydratase: acnA. Alternatively: Citrate <=> Isocitrate (R01324, EC 4.2.1.3). Catalysed by aconitate hydratase: acnA.
3. Isocitrate <=> 2-Oxoglutarate. Isocitrate + NADP+ <=> Oxalosuccinate + NADPH + H+ (R01899, EC 1.1.1.42). Catalysed by isocitrate dehydrogenase: UM93_16755. Then: Oxalosuccinate <=> 2-Oxoglutarate + CO2 (R00268, EC 1.1.1.42). Catalysed by isocitrate dehydrogenase: UM93_16755. Alternatively: Isocitrate + NADP+ <=> 2-Oxoglutarate + CO2 + NADPH + H+ (R00267, EC 1.1.1.42). Catalysed by isocitrate dehydrogenase: UM93_16755.
4. 2-Oxoglutarate + Enzyme N6-(lipoyl)lysine => [Dihydrolipoyllysine-residue succinyltransferase] S-succinyldihydrolipoyllysine. 2-Oxoglutarate + Thiamin diphosphate <=> 3-Carboxy-1-hydroxypropyl-ThPP + CO2 (R00621, EC 1.2.4.2). Catalysed by multifunctional 2-oxoglutarate metabolism enzyme: kgd (UM93_07350). Then: 3-Carboxy-1-hydroxypropyl-ThPP + Enzyme N6-(lipoyl)lysine <=> [Dihydrolipoyllysine-residue succinyltransferase] S-succinyldihydrolipoyllysine + Thiamin diphosphate (R03316, EC 1.2.4.2). Catalysed by multifunctional 2-oxoglutarate metabolism enzyme: kgd. Alternatively: 2-Oxoglutarate + Enzyme N6-(lipoyl)lysine <=> [Dihydrolipoyllysine-residue succinyltransferase] S-succinyldihydrolipoyllysine + CO2 (R01700, EC 1.2.4.2). Catalysed by multifunctional 2-oxoglutarate metabolism enzyme: kgd.
5. [Dihydrolipoyllysine-residue succinyltransferase] S-succinyldihydrolipoyllysine => Succinyl-CoA + Enzyme N6-(dihydrolipoyl)lysine. Succinyl-CoA + Enzyme N6-(dihydrolipoyl)lysine <=> CoA + [Dihydrolipoyllysine-residue succinyltransferase] S-succinyldihydrolipoyllysine (R02570, EC 2.3.1.61). Catalysed by multifunctional 2-oxoglutarate metabolism enzyme: kgd.
6. Enzyme N6-(dihydrolipoyl)lysine <=> Enzyme N6-(lipoyl)lysine. Enzyme N6-(dihydrolipoyl)lysine + NAD+ <=> Enzyme N6-(lipoyl)lysine + NADH + H+ (R07618, EC 1.8.1.4). Catalysed by dihydrolipoyl dehydrogenase: UM93_03085.
7. Succinyl-CoA <=> Succinate. ATP + Succinate + CoA <=> ADP + Orthophosphate + Succinyl-CoA (R00405, EC 6.2.1.5). Catalysed by succinyl-CoA synthetase alpha subunit: UM93_16485; succinyl-CoA synthetase beta subunit: UM93_16480.
8. Succinate <=> Fumarate. Quinone + Succinate <=> Hydroquinone + Fumarate (R02164, EC 1.3.5.1). Catalysed by succinate dehydrogenase flavoprotein subunit: UM93_00265, UM93_06100; succinate dehydrogenase iron-sulfur subunit: UM93_00260; succinate dehydrogenase cytochrome b subunit: UM93_00275; succinate dehydrogenase membrane anchor subunit: UM93_00270.
9. Fumarate <=> (S)-Malate. (S)-Malate <=> Fumarate + H2O (R01082, EC 4.2.1.2). Catalysed by fumarate hydratase, class II: aspA (UM93_00510).
10. (S)-Malate <=> Oxaloacetate. (S)-Malate + NAD+ <=> Oxaloacetate + NADH + H+ (R00342, EC 1.1.1.37). Catalysed by malate dehydrogenase: UM93_01555. Alternatively: (S)-Malate + Quinone <=> Oxaloacetate + Hydroquinone (R00361, EC 1.1.5.4). Catalysed by malate dehydrogenase (quinone): UM93_06635.

[Pentose phosphate pathway (Pentose phosphate cycle) (module M00004, complete in this genome)]
1. beta-D-Glucose 6-phosphate <=> D-Glucono-1,5-lactone 6-phosphate. beta-D-Glucose 6-phosphate + NADP+ <=> D-Glucono-1,5-lactone 6-phosphate + NADPH + H+ (R02736, EC 1.1.1.363, 1.1.1.49). Catalysed by glucose-6-phosphate 1-dehydrogenase: UM93_03930, UM93_06295. Alternatively: beta-D-Glucose 6-phosphate + NAD+ <=> D-Glucono-1,5-lactone 6-phosphate + NADH + H+ (R10907, EC 1.1.1.363). Catalysed by glucose-6-phosphate 1-dehydrogenase: UM93_03930, UM93_06295.
2. D-Glucono-1,5-lactone 6-phosphate <=> 6-Phospho-D-gluconate. D-Glucono-1,5-lactone 6-phosphate + H2O <=> 6-Phospho-D-gluconate (R02035, EC 3.1.1.31). Catalysed by 6-phosphogluconolactonase: UM93_03920.
3. 6-Phospho-D-gluconate <=> D-Ribulose 5-phosphate. 6-Phospho-D-gluconate + NADP+ <=> D-Ribulose 5-phosphate + CO2 + NADPH + H+ (R01528, EC 1.1.1.44). Catalysed by 6-phosphogluconate dehydrogenase: UM93_06085, UM93_13505. Alternatively: 6-Phospho-D-gluconate + NAD+ <=> D-Ribulose 5-phosphate + CO2 + NADH + H+ (R10221, EC 1.1.1.343). Catalysed by 6-phosphogluconate dehydrogenase: UM93_06085, UM93_13505.
4. D-Ribulose 5-phosphate <=> D-Xylulose 5-phosphate (R01529, EC 5.1.3.1). Catalysed by ribulose-phosphate 3-epimerase: UM93_03495.
5. From the product of step 3: D-Ribulose 5-phosphate <=> D-Ribose 5-phosphate. D-Ribose 5-phosphate <=> D-Ribulose 5-phosphate (R01056, EC 5.3.1.6). Catalysed by ribose 5-phosphate isomerase B: UM93_05795.
6. D-Ribose 5-phosphate + D-Xylulose 5-phosphate <=> Sedoheptulose 7-phosphate + D-Glyceraldehyde 3-phosphate. Sedoheptulose 7-phosphate + D-Glyceraldehyde 3-phosphate <=> D-Ribose 5-phosphate + D-Xylulose 5-phosphate (R01641, EC 2.2.1.1). Catalysed by transketolase: UM93_03945.
7. Sedoheptulose 7-phosphate + D-Glyceraldehyde 3-phosphate <=> D-Erythrose 4-phosphate + D-Fructose 6-phosphate (R08575, EC 2.2.1.2). Catalysed by transaldolase: UM93_03940.
8. D-Erythrose 4-phosphate + D-Xylulose 5-phosphate <=> D-Fructose 6-phosphate + D-Glyceraldehyde 3-phosphate. D-Fructose 6-phosphate + D-Glyceraldehyde 3-phosphate <=> D-Erythrose 4-phosphate + D-Xylulose 5-phosphate (R01067, EC 2.2.1.1). Catalysed by transketolase: UM93_03945.
9. D-Fructose 6-phosphate <=> alpha-D-Glucose 6-phosphate. alpha-D-Glucose 6-phosphate <=> D-Fructose 6-phosphate (R13199, EC 5.3.1.9). Catalysed by glucose-6-phosphate isomerase: UM93_03935.
10. alpha-D-Glucose 6-phosphate <=> beta-D-Glucose 6-phosphate (R02739, EC 5.3.1.9). Catalysed by glucose-6-phosphate isomerase: UM93_03935.

[Valine/isoleucine biosynthesis, pyruvate => valine / 2-oxobutanoate => isoleucine (module M00019, complete in this genome)]
1. Pyruvate <=> (S)-2-Acetolactate. (S)-2-Acetolactate + CO2 <=> 2 Pyruvate (R00226, EC 2.2.1.6). Catalysed by acetolactate synthase I/II/III large subunit: UM93_06530, UM93_16625; acetolactate synthase I/III small subunit: UM93_06525.
2. (S)-2-Acetolactate <=> 3-Hydroxy-3-methyl-2-oxobutanoic acid (R05071, EC 1.1.1.86). Catalysed by ketol-acid reductoisomerase: UM93_06520.
3. 3-Hydroxy-3-methyl-2-oxobutanoic acid => (R)-2,3-Dihydroxy-3-methylbutanoate. (R)-2,3-Dihydroxy-3-methylbutanoate + NADP+ <=> 3-Hydroxy-3-methyl-2-oxobutanoic acid + NADPH + H+ (R04440, EC 1.1.1.86). Catalysed by ketol-acid reductoisomerase: UM93_06520.
  Alternative to steps 2-3: (S)-2-Acetolactate => (R)-2,3-Dihydroxy-3-methylbutanoate. (R)-2,3-Dihydroxy-3-methylbutanoate + NADP+ <=> (S)-2-Acetolactate + NADPH + H+ (R04439, EC 1.1.1.86). Catalysed by ketol-acid reductoisomerase: UM93_06520.
4. (R)-2,3-Dihydroxy-3-methylbutanoate <=> 3-Methyl-2-oxobutanoic acid. (R)-2,3-Dihydroxy-3-methylbutanoate <=> 3-Methyl-2-oxobutanoic acid + H2O (R04441, EC 4.2.1.9). Catalysed by dihydroxy-acid dehydratase: UM93_06535.
5. 3-Methyl-2-oxobutanoic acid <=> L-Valine. L-Valine + 2-Oxoglutarate <=> 3-Methyl-2-oxobutanoic acid + L-Glutamate (R01214, EC 2.6.1.42). Catalysed by branched-chain amino acid aminotransferase: UM93_06470.
6. New starting compound: 2-Oxobutanoate <=> (S)-2-Aceto-2-hydroxybutanoate. Pyruvate + 2-Oxobutanoate <=> (S)-2-Aceto-2-hydroxybutanoate + CO2 (R08648, EC 2.2.1.6). Catalysed by acetolactate synthase I/II/III large subunit: UM93_06530, UM93_16625; acetolactate synthase I/III small subunit: UM93_06525.
7. (S)-2-Aceto-2-hydroxybutanoate <=> (R)-3-Hydroxy-3-methyl-2-oxopentanoate (R05069, EC 1.1.1.86). Catalysed by ketol-acid reductoisomerase: UM93_06520.
8. (R)-3-Hydroxy-3-methyl-2-oxopentanoate => (R)-2,3-Dihydroxy-3-methylpentanoate. (R)-2,3-Dihydroxy-3-methylpentanoate + NADP+ <=> (R)-3-Hydroxy-3-methyl-2-oxopentanoate + NADPH + H+ (R05068, EC 1.1.1.86). Catalysed by ketol-acid reductoisomerase: UM93_06520.
9. (R)-2,3-Dihydroxy-3-methylpentanoate <=> (S)-3-Methyl-2-oxopentanoic acid. (R)-2,3-Dihydroxy-3-methylpentanoate <=> (S)-3-Methyl-2-oxopentanoic acid + H2O (R05070, EC 4.2.1.9). Catalysed by dihydroxy-acid dehydratase: UM93_06535.
10. (S)-3-Methyl-2-oxopentanoic acid <=> L-Isoleucine. L-Isoleucine + 2-Oxoglutarate <=> (S)-3-Methyl-2-oxopentanoic acid + L-Glutamate (R02199, EC 2.6.1.42). Catalysed by branched-chain amino acid aminotransferase: UM93_06470.

[Glycolysis (Embden-Meyerhof pathway), glucose => pyruvate (module M00001, complete in this genome)]
1. alpha-D-Glucose <=> alpha-D-Glucose 6-phosphate. ATP + alpha-D-Glucose <=> ADP + alpha-D-Glucose 6-phosphate (R01786, EC 2.7.1.2). Catalysed by glucokinase: UM93_02760. Alternatively: Polyphosphate + alpha-D-Glucose <=> Polyphosphate + alpha-D-Glucose 6-phosphate (R02189, EC 2.7.1.63). Catalysed by polyphosphate glucokinase: UM93_02950.
2. alpha-D-Glucose 6-phosphate <=> D-Fructose 6-phosphate. Reaction R13199 (UM93_03935), as in step 9 of module M00004.
3. D-Fructose 6-phosphate <=> D-Fructose 1,6-bisphosphate. ATP + D-Fructose 6-phosphate <=> ADP + D-Fructose 1,6-bisphosphate (R00756, EC 2.7.1.11). Catalysed by ATP-dependent phosphofructokinase / diphosphate-dependent phosphofructokinase: UM93_10005.
4. D-Fructose 1,6-bisphosphate <=> Glycerone phosphate + D-Glyceraldehyde 3-phosphate (R01068, EC 4.1.2.13). Catalysed by fructose-bisphosphate aldolase, class II: UM93_07990, UM93_15390.
5. Glycerone phosphate <=> D-Glyceraldehyde 3-phosphate. D-Glyceraldehyde 3-phosphate <=> Glycerone phosphate (R01015, EC 5.3.1.1). Catalysed by triosephosphate isomerase (TIM): UM93_03905.
6. D-Glyceraldehyde 3-phosphate <=> 3-Phospho-D-glyceroyl phosphate. D-Glyceraldehyde 3-phosphate + Orthophosphate + NAD+ <=> 3-Phospho-D-glyceroyl phosphate + NADH + H+ (R01061, EC 1.2.1.12). Catalysed by glyceraldehyde 3-phosphate dehydrogenase (phosphorylating): UM93_03840, UM93_06045.
7. 3-Phospho-D-glyceroyl phosphate <=> 3-Phospho-D-glycerate. ATP + 3-Phospho-D-glycerate <=> ADP + 3-Phospho-D-glyceroyl phosphate (R01512, EC 2.7.2.3). Catalysed by phosphoglycerate kinase: pgk (UM93_03845).
8. 3-Phospho-D-glycerate <=> 2-Phospho-D-glycerate. 2-Phospho-D-glycerate <=> 3-Phospho-D-glycerate (R01518, EC 5.4.2.11). Catalysed by 2,3-bisphosphoglycerate-dependent phosphoglycerate mutase: UM93_15950; 2,3-bisphosphoglycerate-dependent phosphoglycerate mutase: UM93_13360.
9. 2-Phospho-D-glycerate <=> Phosphoenolpyruvate. 2-Phospho-D-glycerate <=> Phosphoenolpyruvate + H2O (R00658, EC 4.2.1.11). Catalysed by enolase 1/2/3: eno (UM93_00375).
10. Phosphoenolpyruvate <=> Pyruvate. ATP + Pyruvate <=> ADP + Phosphoenolpyruvate (R00200, EC 2.7.1.40). Catalysed by pyruvate kinase: UM93_03600.

[Lysine biosynthesis, succinyl-DAP pathway, aspartate => lysine (module M00016, complete in this genome)]
1. L-Aspartate <=> 4-Phospho-L-aspartate. ATP + L-Aspartate <=> ADP + 4-Phospho-L-aspartate (R00480, EC 2.7.2.4). Catalysed by aspartate kinase: UM93_15520.
2. 4-Phospho-L-aspartate <=> L-Aspartate 4-semialdehyde. L-Aspartate 4-semialdehyde + Orthophosphate + NADP+ <=> 4-Phospho-L-aspartate + NADPH + H+ (R02291, EC 1.2.1.11). Catalysed by aspartate-semialdehyde dehydrogenase: UM93_10070.
3. L-Aspartate 4-semialdehyde <=> (2S,4S)-4-Hydroxy-2,3,4,5-tetrahydrodipicolinate. L-Aspartate 4-semialdehyde + Pyruvate <=> (2S,4S)-4-Hydroxy-2,3,4,5-tetrahydrodipicolinate + H2O (R10147, EC 4.3.3.7). Catalysed by 4-hydroxy-tetrahydrodipicolinate synthase: UM93_01720, UM93_06780.
4. (2S,4S)-4-Hydroxy-2,3,4,5-tetrahydrodipicolinate <=> 2,3,4,5-Tetrahydrodipicolinate. 2,3,4,5-Tetrahydrodipicolinate + NAD+ + H2O <=> (2S,4S)-4-Hydroxy-2,3,4,5-tetrahydrodipicolinate + NADH + H+ (R04198, EC 1.17.1.8). Catalysed by 4-hydroxy-tetrahydrodipicolinate reductase: UM93_01705. Alternatively: 2,3,4,5-Tetrahydrodipicolinate + NADP+ + H2O <=> (2S,4S)-4-Hydroxy-2,3,4,5-tetrahydrodipicolinate + NADPH + H+ (R04199, EC 1.17.1.8). Catalysed by 4-hydroxy-tetrahydrodipicolinate reductase: UM93_01705.
5. 2,3,4,5-Tetrahydrodipicolinate <=> N-Succinyl-2-L-amino-6-oxoheptanedioate. Succinyl-CoA + 2,3,4,5-Tetrahydrodipicolinate + H2O <=> CoA + N-Succinyl-2-L-amino-6-oxoheptanedioate (R04365, EC 2.3.1.117). Catalysed by 2,3,4,5-tetrahydropyridine-2,6-dicarboxylate N-succinyltransferase: UM93_08665.
6. N-Succinyl-2-L-amino-6-oxoheptanedioate <=> N-Succinyl-LL-2,6-diaminoheptanedioate. N-Succinyl-LL-2,6-diaminoheptanedioate + 2-Oxoglutarate <=> N-Succinyl-2-L-amino-6-oxoheptanedioate + L-Glutamate (R04475, EC 2.6.1.17). Catalysed by acetylornithine/N-succinyldiaminopimelate aminotransferase: argD (UM93_02065); N-succinyldiaminopimelate aminotransferase: UM93_06360.
7. N-Succinyl-LL-2,6-diaminoheptanedioate <=> LL-2,6-Diaminoheptanedioate. N-Succinyl-LL-2,6-diaminoheptanedioate + H2O <=> Succinate + LL-2,6-Diaminoheptanedioate (R02734, EC 3.5.1.18). Catalysed by succinyl-diaminopimelate desuccinylase: UM93_08660.
8. LL-2,6-Diaminoheptanedioate <=> meso-2,6-Diaminoheptanedioate (R02735, EC 5.1.1.7). Catalysed by diaminopimelate epimerase: UM93_01850.
9. meso-2,6-Diaminoheptanedioate <=> L-Lysine. meso-2,6-Diaminoheptanedioate <=> L-Lysine + CO2 (R00451, EC 4.1.1.20). Catalysed by diaminopimelate decarboxylase: UM93_07225.

[Gluconeogenesis, oxaloacetate => fructose-6P (module M00003, complete in this genome)]
1. Oxaloacetate <=> Phosphoenolpyruvate. GTP + Oxaloacetate <=> GDP + Phosphoenolpyruvate + CO2 (R00431, EC 4.1.1.32). Catalysed by phosphoenolpyruvate carboxykinase (GTP): UM93_12490. Alternatively: ITP + Oxaloacetate <=> IDP + Phosphoenolpyruvate + CO2 (R00726, EC 4.1.1.32). Catalysed by phosphoenolpyruvate carboxykinase (GTP): UM93_12490.
2. Phosphoenolpyruvate <=> 2-Phospho-D-glycerate. Reaction R00658 (eno), as in step 9 of module M00001.
3. 2-Phospho-D-glycerate <=> 3-Phospho-D-glycerate. Reaction R01518 (UM93_15950, UM93_13360), as in step 8 of module M00001.
4. 3-Phospho-D-glycerate <=> 3-Phospho-D-glyceroyl phosphate. Reaction R01512 (pgk), as in step 7 of module M00001.
5. 3-Phospho-D-glyceroyl phosphate <=> D-Glyceraldehyde 3-phosphate. Reaction R01061 (UM93_03840, UM93_06045), as in step 6 of module M00001.
6. D-Glyceraldehyde 3-phosphate <=> Glycerone phosphate. Reaction R01015 (UM93_03905), as in step 5 of module M00001.
7. Glycerone phosphate + D-Glyceraldehyde 3-phosphate <=> D-Fructose 1,6-bisphosphate. Reaction R01068 (UM93_07990, UM93_15390), as in step 4 of module M00001.
8. D-Fructose 1,6-bisphosphate <=> D-Fructose 6-phosphate. D-Fructose 1,6-bisphosphate + H2O <=> D-Fructose 6-phosphate + Orthophosphate (R00762, EC 3.1.3.11). Catalysed by fructose-1,6-bisphosphatase II: UM93_00525.

[Methionine biosynthesis, aspartate => homoserine => methionine (module M00017, complete in this genome)]
1. L-Aspartate <=> 4-Phospho-L-aspartate. Reaction R00480 (UM93_15520), as in step 1 of module M00016.
2. 4-Phospho-L-aspartate <=> L-Aspartate 4-semialdehyde. Reaction R02291 (UM93_10070), as in step 2 of module M00016.
3. L-Aspartate 4-semialdehyde <=> L-Homoserine. L-Homoserine + NAD+ <=> L-Aspartate 4-semialdehyde + NADH + H+ (R01773, EC 1.1.1.3). Catalysed by homoserine dehydrogenase: UM93_07220. Alternatively: L-Homoserine + NADP+ <=> L-Aspartate 4-semialdehyde + NADPH + H+ (R01775, EC 1.1.1.3). Catalysed by homoserine dehydrogenase: UM93_07220.
4. L-Homoserine <=> O-Succinyl-L-homoserine. Succinyl-CoA + L-Homoserine <=> CoA + O-Succinyl-L-homoserine (R01777, EC 2.3.1.46). Catalysed by homoserine O-acetyltransferase/O-succinyltransferase: UM93_07940.
5. O-Succinyl-L-homoserine <=> L-Cystathionine. O-Succinyl-L-homoserine + L-Cysteine <=> L-Cystathionine + Succinate (R03260, EC 2.5.1.48). Catalysed by cystathionine gamma-synthase: UM93_10425, UM93_15935.
6. From the product of step 3: L-Homoserine <=> O-Phospho-L-homoserine. ATP + L-Homoserine <=> ADP + O-Phospho-L-homoserine (R01771, EC 2.7.1.39). Catalysed by homoserine kinase: UM93_07210.
7. O-Phospho-L-homoserine <=> L-Cystathionine. Reaction R13363. No gene is listed for this step.
8. L-Cystathionine <=> L-Homocysteine. L-Cystathionine + H2O <=> L-Homocysteine + Ammonia + Pyruvate (R01286, EC 4.4.1.13). Catalysed by cysteine-S-conjugate beta-lyase: UM93_12165.
9. L-Homocysteine <=> L-Methionine. 5-Methyltetrahydropteroyltri-L-glutamate + L-Homocysteine <=> Tetrahydropteroyltri-L-glutamate + L-Methionine (R04405, EC 2.1.1.14). Catalysed by 5-methyltetrahydropteroyltriglutamate--homocysteine methyltransferase: UM93_05485.

[Deoxyribonucleotide biosynthesis, ADP/GDP/CDP/UDP => dATP/dGTP/dCTP/dUTP (module M00053, complete in this genome)]
1. ADP <=> dADP. dADP + Thioredoxin disulfide + H2O <=> Thioredoxin + ADP (R02017, EC 1.17.4.1). Catalysed by ribonucleoside-diphosphate reductase alpha chain: UM93_05440; ribonucleoside-diphosphate reductase beta chain: UM93_05435.
2. dADP <=> dATP. ATP + dADP <=> ADP + dATP (R01137, EC 2.7.4.6). Catalysed by nucleoside-diphosphate kinase: UM93_05695.
3. New starting compound: GDP <=> dGDP. dGDP + Thioredoxin disulfide + H2O <=> GDP + Thioredoxin (R02019, EC 1.17.4.1). Catalysed by ribonucleoside-diphosphate reductase alpha chain: UM93_05440; ribonucleoside-diphosphate reductase beta chain: UM93_05435.
4. dGDP <=> dGTP. ATP + dGDP <=> ADP + dGTP (R01857, EC 2.7.4.6). Catalysed by nucleoside-diphosphate kinase: UM93_05695.
5. New starting compound: CDP <=> dCDP. dCDP + Thioredoxin disulfide + H2O <=> Thioredoxin + CDP (R02024, EC 1.17.4.1). Catalysed by ribonucleoside-diphosphate reductase alpha chain: UM93_05440; ribonucleoside-diphosphate reductase beta chain: UM93_05435.
6. dCDP <=> dCTP. ATP + dCDP <=> ADP + dCTP (R02326, EC 2.7.4.6). Catalysed by nucleoside-diphosphate kinase: UM93_05695.
7. New starting compound: UDP <=> dUDP. dUDP + Thioredoxin disulfide + H2O <=> Thioredoxin + UDP (R02018, EC 1.17.4.1). Catalysed by ribonucleoside-diphosphate reductase alpha chain: UM93_05440; ribonucleoside-diphosphate reductase beta chain: UM93_05435.
8. dUDP <=> dUTP. ATP + dUDP <=> ADP + dUTP (R02331, EC 2.7.4.6). Catalysed by nucleoside-diphosphate kinase: UM93_05695.

[Methylcitrate cycle (module M00982, complete in this genome)]
1. Oxaloacetate + Propanoyl-CoA <=> 2-Methylcitrate. 2-Methylcitrate + CoA <=> Propanoyl-CoA + Oxaloacetate + H2O (R00931, EC 2.3.3.5). Catalysed by 2-methylcitrate synthase: UM93_02340.
2. 2-Methylcitrate <=> 2-Methyl-trans-aconitate. Reaction R11263. No gene is listed for this step.
3. 2-Methyl-trans-aconitate <=> (Z)-But-2-ene-1,2,3-tricarboxylate. Reaction R11264. No gene is listed for this step.
  Alternative to steps 2-3: 2-Methylcitrate <=> (Z)-But-2-ene-1,2,3-tricarboxylate. 2-Methylcitrate <=> (Z)-But-2-ene-1,2,3-tricarboxylate + H2O (R04424, EC 4.2.1.79). Catalysed by 2-methylcitrate dehydratase: UM93_02350.
4. (Z)-But-2-ene-1,2,3-tricarboxylate <=> (2S,3R)-3-Hydroxybutane-1,2,3-tricarboxylate. (2S,3R)-3-Hydroxybutane-1,2,3-tricarboxylate <=> (Z)-But-2-ene-1,2,3-tricarboxylate + H2O (R04425, EC 4.2.1.99). Catalysed by aconitate hydratase A / 2-methylisocitrate dehydratase: acnA.
5. (2S,3R)-3-Hydroxybutane-1,2,3-tricarboxylate <=> Succinate. (2S,3R)-3-Hydroxybutane-1,2,3-tricarboxylate <=> Pyruvate + Succinate (R00409, EC 4.1.3.30). Catalysed by isocitrate/methylisocitrate lyase: UM93_15780; methylisocitrate lyase: UM93_02345.
6. Succinate <=> Fumarate. Reaction R02164 (UM93_00265, UM93_06100, UM93_00260, UM93_00275, UM93_00270), as in step 8 of module M00009.
7. Fumarate <=> (S)-Malate. Reaction R01082 (aspA), as in step 9 of module M00009.
8. (S)-Malate <=> Oxaloacetate. Reaction R00342 (UM93_01555), as in step 10 of module M00009. Alternatively: Reaction R00361 (UM93_06635), as in step 10 of module M00009.

[UDP-MurNAc biosynthesis, Fru-6P => UDP-MurNAc (module M00995, complete in this genome)]
1. D-Fructose 6-phosphate <=> D-Glucosamine 6-phosphate. L-Glutamine + D-Fructose 6-phosphate <=> L-Glutamate + D-Glucosamine 6-phosphate (R00768, EC 2.6.1.16). Catalysed by glutamine---fructose-6-phosphate transaminase (isomerizing): UM93_09430.
2. D-Glucosamine 6-phosphate <=> alpha-D-Glucosamine 1-phosphate. alpha-D-Glucosamine 1-phosphate <=> D-Glucosamine 6-phosphate (R02060, EC 5.4.2.10). Catalysed by phosphoglucosamine mutase: UM93_09450.
3. alpha-D-Glucosamine 1-phosphate <=> N-Acetyl-alpha-D-glucosamine 1-phosphate. Acetyl-CoA + alpha-D-Glucosamine 1-phosphate <=> CoA + N-Acetyl-alpha-D-glucosamine 1-phosphate (R05332, EC 2.3.1.157). Catalysed by bifunctional UDP-N-acetylglucosamine pyrophosphorylase / glucosamine-1-phosphate N-acetyltransferase: glmU (UM93_00695).
4. N-Acetyl-alpha-D-glucosamine 1-phosphate <=> UDP-N-acetyl-alpha-D-glucosamine. UTP + N-Acetyl-alpha-D-glucosamine 1-phosphate <=> Diphosphate + UDP-N-acetyl-alpha-D-glucosamine (R00416, EC 2.7.7.23). Catalysed by bifunctional UDP-N-acetylglucosamine pyrophosphorylase / glucosamine-1-phosphate N-acetyltransferase: glmU.
5. UDP-N-acetyl-alpha-D-glucosamine <=> UDP-N-acetyl-3-(1-carboxyvinyl)-D-glucosamine. Phosphoenolpyruvate + UDP-N-acetyl-alpha-D-glucosamine <=> UDP-N-acetyl-3-(1-carboxyvinyl)-D-glucosamine + Orthophosphate (R00660, EC 2.5.1.7). Catalysed by UDP-N-acetylglucosamine 1-carboxyvinyltransferase: UM93_06410, UM93_11830.
6. UDP-N-acetyl-3-(1-carboxyvinyl)-D-glucosamine <=> UDP-N-acetylmuramate. UDP-N-acetylmuramate + NAD+ <=> UDP-N-acetyl-3-(1-carboxyvinyl)-D-glucosamine + NADH + H+ (R03191, EC 1.3.1.98). Catalysed by UDP-N-acetylmuramate dehydrogenase: UM93_10135. Alternatively: UDP-N-acetylmuramate + NADP+ <=> UDP-N-acetyl-3-(1-carboxyvinyl)-D-glucosamine + NADPH + H+ (R03192, EC 1.3.1.98). Catalysed by UDP-N-acetylmuramate dehydrogenase: UM93_10135.

[Shikimate pathway, phosphoenolpyruvate + erythrose-4P => chorismate (module M00022, complete in this genome)]
1. Phosphoenolpyruvate + D-Erythrose 4-phosphate <=> 2-Dehydro-3-deoxy-D-arabino-heptonate 7-phosphate. Phosphoenolpyruvate + D-Erythrose 4-phosphate + H2O <=> 2-Dehydro-3-deoxy-D-arabino-heptonate 7-phosphate + Orthophosphate (R01826, EC 2.5.1.54). Catalysed by 3-deoxy-7-phosphoheptulonate synthase: UM93_02780.
2. 2-Dehydro-3-deoxy-D-arabino-heptonate 7-phosphate <=> 3-Dehydroquinate. 2-Dehydro-3-deoxy-D-arabino-heptonate 7-phosphate <=> 3-Dehydroquinate + Orthophosphate (R03083, EC 4.2.3.4). Catalysed by 3-dehydroquinate synthase: UM93_04670.
3. 3-Dehydroquinate <=> 3-Dehydroshikimate. 3-Dehydroquinate <=> 3-Dehydroshikimate + H2O (R03084, EC 4.2.1.10). Catalysed by 3-dehydroquinate dehydratase II: UM93_11345.
4. 3-Dehydroshikimate <=> Shikimate. Reaction R02413. No gene is listed for this step.
5. Shikimate <=> Shikimate 3-phosphate. ATP + Shikimate <=> ADP + Shikimate 3-phosphate (R02412, EC 2.7.1.71). Catalysed by shikimate kinase: UM93_04665.
6. Shikimate 3-phosphate <=> 5-O-(1-Carboxyvinyl)-3-phosphoshikimate. Phosphoenolpyruvate + Shikimate 3-phosphate <=> Orthophosphate + 5-O-(1-Carboxyvinyl)-3-phosphoshikimate (R03460, EC 2.5.1.19). Catalysed by 3-phosphoshikimate 1-carboxyvinyltransferase: UM93_07390.
7. 5-O-(1-Carboxyvinyl)-3-phosphoshikimate <=> Chorismate. 5-O-(1-Carboxyvinyl)-3-phosphoshikimate <=> Chorismate + Orthophosphate (R01714, EC 4.2.3.5). Catalysed by chorismate synthase: UM93_04660.

[Glyoxylate cycle (module M00012, complete in this genome)]
1. Acetyl-CoA + Oxaloacetate <=> Citrate. Reaction R00351 (UM93_08680, UM93_12965, UM93_12970, UM93_02340), as in step 1 of module M00009.
2. Citrate <=> cis-Aconitate. Reaction R01325 (acnA), as in step 2 of module M00009.
3. cis-Aconitate <=> Isocitrate. Reaction R01900 (acnA), as in step 2 of module M00009.
4. Isocitrate <=> Glyoxylate. Isocitrate <=> Succinate + Glyoxylate (R00479, EC 4.1.3.1). Catalysed by isocitrate/methylisocitrate lyase: UM93_15780.
5. Acetyl-CoA + Glyoxylate <=> (S)-Malate. (S)-Malate + CoA <=> Acetyl-CoA + H2O + Glyoxylate (R00472, EC 2.3.3.9). Catalysed by malate synthase: UM93_15775.
6. (S)-Malate <=> Oxaloacetate. Reaction R00342 (UM93_01555), as in step 10 of module M00009.

[NAD biosynthesis, aspartate => quinolinate => NAD (module M00115, complete in this genome)]
1. L-Aspartate <=> Iminoaspartate. L-Aspartate + NAD+ <=> Iminoaspartate + NADH + H+ (R07410, EC 1.4.1.21). Catalysed by aspartate dehydrogenase: UM93_05805. Alternatively: L-Aspartate + NADP+ <=> Iminoaspartate + NADPH + H+ (R07407, EC 1.4.1.21). Catalysed by aspartate dehydrogenase: UM93_05805.
2. Iminoaspartate <=> Quinolinate. Quinolinate + 2 H2O + Orthophosphate <=> Iminoaspartate + Glycerone phosphate (R04292, EC 2.5.1.72). Catalysed by quinolinate synthase: UM93_06715.
3. Quinolinate <=> Nicotinate D-ribonucleotide. Nicotinate D-ribonucleotide + Diphosphate + CO2 <=> Quinolinate + 5-Phospho-alpha-D-ribose 1-diphosphate (R03348, EC 2.4.2.19). Catalysed by nicotinate-nucleotide pyrophosphorylase (carboxylating): UM93_06705.
4. Nicotinate D-ribonucleotide <=> Deamino-NAD+. ATP + Nicotinate D-ribonucleotide <=> Diphosphate + Deamino-NAD+ (R03005, EC 2.7.7.18). Catalysed by nicotinate-nucleotide adenylyltransferase: UM93_05625.
5. Deamino-NAD+ <=> NAD+. ATP + Deamino-NAD+ + Ammonia <=> AMP + Diphosphate + NAD+ (R00189, EC 6.3.1.5). Catalysed by NAD+ synthase: UM93_15205.

[Ornithine-ammonia cycle (module M00978, complete in this genome)]
1. Ammonia <=> L-Glutamine. ATP + L-Glutamate + Ammonia <=> ADP + Orthophosphate + L-Glutamine (R00253, EC 6.3.1.2). Catalysed by glutamine synthetase: UM93_02970, UM93_03020.
2. L-Glutamine <=> Carbamoyl phosphate. 2 ATP + L-Glutamine + HCO3- + H2O <=> 2 ADP + Orthophosphate + L-Glutamate + Carbamoyl phosphate (R00575, EC 6.3.5.5). Catalysed by carbamoyl-phosphate synthase large subunit: carB (UM93_04720); carbamoyl-phosphate synthase small subunit: UM93_04715.
